One subsystem of filtered-Reactions.tbl (DriesClose/Validation-PaRMMoSaHN), a genome-scale metabolic model of an organism or community that the file does not name: 5 reactions and 3 genes.

reaction | equation | compartment | EC | gene rule | PMID
glutathione:NAD+ oxidoreductase | NAD + 2 GSH <=> H+ + NADH + Oxidized glutathione | cytosol | 1.8.1.7, 1.6.4.2 | EABAIN_00225 or EABAIN_11385 | -
glutathione:NADP+ oxidoreductase | 2 GSH + NADP <=> H+ + Oxidized glutathione + NADPH | cytosol | 1.8.1.7, 1.6.4.2 | EABAIN_00225 or EABAIN_11385 | -
Glutathione:hydrogen-peroxide oxidoreductase | 2 GSH + H2O2 => 2 H2O + Oxidized glutathione | cytosol | 1.11.1.9 | EABAIN_07315 | -
Glutathione: 5-HPETE oxidoreductase | 2 GSH + 5(S)-HPETE => H2O + Oxidized glutathione + 5-HETE | cytosol | 1.11.1.9 | EABAIN_07315 | -
Glutathione: 15-HPETE oxidoreductase | 2 GSH + 15(S)-HPETE => H2O + Oxidized glutathione + 15(S)-HETE | cytosol | 1.11.1.9 | EABAIN_07315 | -

Subsystem: glutathione-peroxide redox reactions